# Riboflavin metabolism - Archaeoglobus fulgidus DSM 4304
KEGG pathway afu00740
Organism: Archaeoglobus fulgidus DSM 4304 (Prokaryotes > Archaea > Methanobacteriota > Archaeoglobus)
The steps and any description are KEGG's general ones. This genome's genes are matched to them by orthology.
Class: Metabolism > Metabolism of cofactors and vitamins

[Riboflavin biosynthesis, fungi, GTP => riboflavin/FMN/FAD (module M00911, partly present)]
Step 1: GTP => 2,5-Diamino-6-(5-phospho-D-ribosylamino)pyrimidin-4(3H)-one. GTP + 4 H2O <=> Formate + 2,5-Diamino-6-(5-phospho-D-ribosylamino)pyrimidin-4(3H)-one + 2 Orthophosphate (R00425, EC 3.5.4.25). Catalysed by 3,4-dihydroxy 2-butanone 4-phosphate synthase / GTP cyclohydrolase II: AF_0484.
Step 2: 2,5-Diamino-6-(5-phospho-D-ribosylamino)pyrimidin-4(3H)-one => 2,5-Diamino-6-(5-phospho-D-ribitylamino)pyrimidin-4(3H)-one. 2,5-Diamino-6-(5-phospho-D-ribosylamino)pyrimidin-4(3H)-one + NADH + H+ <=> 2,5-Diamino-6-(5-phospho-D-ribitylamino)pyrimidin-4(3H)-one + NAD+ (R09375, EC 1.1.1.302). Catalysed by 2,5-diamino-6-(ribosylamino)-4(3H)-pyrimidinone 5'-phosphate reductase: AF_2007. Alternatively: 2,5-Diamino-6-(5-phospho-D-ribosylamino)pyrimidin-4(3H)-one + NADPH + H+ <=> 2,5-Diamino-6-(5-phospho-D-ribitylamino)pyrimidin-4(3H)-one + NADP+ (R09376, EC 1.1.1.302). Catalysed by 2,5-diamino-6-(ribosylamino)-4(3H)-pyrimidinone 5'-phosphate reductase: AF_2007.
Step 3: 2,5-Diamino-6-(5-phospho-D-ribitylamino)pyrimidin-4(3H)-one => 5-Amino-6-(5'-phospho-D-ribitylamino)uracil. Reaction R09377. No gene is listed for this step.
Step 4: 5-Amino-6-(5'-phospho-D-ribitylamino)uracil => 5-Amino-6-(1-D-ribitylamino)uracil. Reaction R07280. No gene is listed for this step.
Step 5: New starting compound: D-Ribulose 5-phosphate => L-3,4-Dihydroxybutan-2-one 4-phosphate. D-Ribulose 5-phosphate <=> L-3,4-Dihydroxybutan-2-one 4-phosphate + Formate (R07281, EC 4.1.99.12). Catalysed by 3,4-dihydroxy 2-butanone 4-phosphate synthase: AF_2107; 3,4-dihydroxy 2-butanone 4-phosphate synthase / GTP cyclohydrolase II: AF_0484.
Step 6: 5-Amino-6-(1-D-ribitylamino)uracil + L-3,4-Dihydroxybutan-2-one 4-phosphate => 6,7-Dimethyl-8-(D-ribityl)lumazine. 5-Amino-6-(1-D-ribitylamino)uracil + L-3,4-Dihydroxybutan-2-one 4-phosphate <=> 6,7-Dimethyl-8-(D-ribityl)lumazine + 2 H2O + Orthophosphate (R04457, EC 2.5.1.78). Catalysed by 6,7-dimethyl-8-ribityllumazine synthase: AF_2128.
Step 7: 6,7-Dimethyl-8-(D-ribityl)lumazine => Riboflavin. 2 6,7-Dimethyl-8-(D-ribityl)lumazine <=> Riboflavin + 5-Amino-6-(1-D-ribitylamino)uracil (R00066, EC 2.5.1.9). Catalysed by riboflavin synthase: AF_1416.
Step 8: Riboflavin => FMN. Reaction R00549. No gene is listed for this step.
Step 9: FMN => FAD. ATP + FMN <=> Diphosphate + FAD (R00161, EC 2.7.7.2). Catalysed by FAD synthetase: AF_1418.

[Further reactions]
Riboflavin => FMN. CTP + Riboflavin <=> CDP + FMN (R08574, EC 2.7.1.161). Catalysed by riboflavin kinase, archaea type: AF_2106.
Dimethylallyl phosphate + Reduced FMN => Prenylated FMNH2. Dimethylallyl phosphate + Reduced FMN <=> Prenylated FMNH2 + Orthophosphate (R11225, EC 2.5.1.129). Catalysed by flavin prenyltransferase: AF_1214.
Prenol => Dimethylallyl phosphate. Prenol + ATP <=> Dimethylallyl phosphate + ADP (R12897, EC 2.7.1.-). Catalysed by hydroxyethylthiazole kinase: AF_2075.
